Model Exported from COBRA Toolbox (emilpaulitz/PCM): HCN detoxification
Organism: an organism or community that the file does not name
3 reactions.

- Cysteine + Hydrogen cyanide ⇌ H+, proton + Hydrosulfide + 3-Cyano-L-alanine in the chloroplast. L-cysteine hydrogen-sulfide-lyase (adding HCN) (EC 4.4.1.9), no gene assigned. Evidence and GPR from Uniprot or BRENDA
- H2O, water + 3-Cyano-L-alanine → L-Asparagine in the chloroplast. L-asparagine hydro-lyase (3-cyanoalanine-forming) (EC 3.5.5.4, 4.2.1.65), no gene assigned. Evidence and GPR from Uniprot or BRENDA
Boundary reactions, chloroplast, leaves the system: Hydrogen cyanide.